One subsystem of 84112.3 (emmamglass/PATHGENN), a genome-scale metabolic model of Eggerthella lenta: 5 reactions and 9 genes.
The model file names no subsystems; reactions are grouped by the subsystem or pathway that their identifiers have in BiGG, VMH, KEGG or MetaCyc, so a group may be only a fragment of its pathway.
Gene identifiers with a prefix, such as ele:Elen_1838, appear to be sequence matches in KEGG and can belong to other species.

reaction | equation | compartment | EC | gene rule | PMID
3-aminopropanal:NAD+ oxidoreductase | 3-Aminopropanal + H2O + NAD ⇌ beta-Alanine + NADH + 2 H+ | cytosol | 1.2.1.-, 1.2.1.19, 1.2.1.3 | ele:Elen_1838 or ele:Elen_2479 | -
Pantoate:Beta-Alanine Ligase (Amp-Forming) | Pantoate + ATP + beta-Alanine → PPi + AMP + 2 H+ + PAN | cytosol | 6.3.2.1 | euc:EC1_20080 | -
3-Hydroxypropionyl-CoA hydro-lyase | 3-Hydroxypropanoyl-CoA ⇌ Acrylyl-CoA + H2O | cytosol | 4.2.1.116, 4.2.1.17 | aoi:AORI_2198 | -
Propanoyl-Coa:(Acceptor) 2,3-Oxidoreductase | Acrylyl-CoA + FADH2 → FAD + Propionyl-CoA | cytosol | 1.3.99.3 | mye:AB431_21785 or dgi:Desgi_4674 or salr:FQU85_01460 or bts:Btus_1728 | -
L-Aspartate 1-Carboxy-Lyase (Beta-Alanine-Forming) | L-Aspartate + H+ → beta-Alanine + CO2 | cytosol | 4.1.1.11, 4.1.1.15 | ele:Elen_0149 | -

Subsystem: beta-Alanine metabolism